Microbial metabolism in diverse environments - Corvus brachyrhynchos (American crow)
KEGG pathway cbrc01120
Organism: Corvus brachyrhynchos (American crow) (Eukaryotes > Animals > Birds > Passeriformes)
The steps and any description are KEGG's general ones. This genome's genes are matched to them by orthology.
Class: Pathway map

## Pentose phosphate pathway (Pentose phosphate cycle) (module M00004, complete in this genome)
(1) beta-D-Glucose 6-phosphate <=> D-Glucono-1,5-lactone 6-phosphate. beta-D-Glucose 6-phosphate + NADP+ <=> D-Glucono-1,5-lactone 6-phosphate + NADPH + H+ (R02736, EC 1.1.1.363, 1.1.1.49). Catalysed by glucose-6-phosphate 1-dehydrogenase: G6PD (103611872). Alternatively: beta-D-Glucose 6-phosphate + NAD+ <=> D-Glucono-1,5-lactone 6-phosphate + NADH + H+ (R10907, EC 1.1.1.363). Catalysed by glucose-6-phosphate 1-dehydrogenase: G6PD.
(2) D-Glucono-1,5-lactone 6-phosphate <=> 6-Phospho-D-gluconate. D-Glucono-1,5-lactone 6-phosphate + H2O <=> 6-Phospho-D-gluconate (R02035, EC 3.1.1.31). Catalysed by hexose-6-phosphate dehydrogenase: H6PD (103622285).
(3) 6-Phospho-D-gluconate <=> D-Ribulose 5-phosphate. 6-Phospho-D-gluconate + NADP+ <=> D-Ribulose 5-phosphate + CO2 + NADPH + H+ (R01528, EC 1.1.1.44). Catalysed by 6-phosphogluconate dehydrogenase: PGD (103622237). Alternatively: 6-Phospho-D-gluconate + NAD+ <=> D-Ribulose 5-phosphate + CO2 + NADH + H+ (R10221, EC 1.1.1.343). Catalysed by 6-phosphogluconate dehydrogenase: PGD.
(4) D-Ribulose 5-phosphate <=> D-Xylulose 5-phosphate (R01529, EC 5.1.3.1). Catalysed by ribulose-phosphate 3-epimerase: 103624283, 103624334.
(5) From the product of step 3: D-Ribulose 5-phosphate <=> D-Ribose 5-phosphate. D-Ribose 5-phosphate <=> D-Ribulose 5-phosphate (R01056, EC 5.3.1.6). Catalysed by ribose 5-phosphate isomerase A: RPIA (103625654).
(6) D-Ribose 5-phosphate + D-Xylulose 5-phosphate <=> Sedoheptulose 7-phosphate + D-Glyceraldehyde 3-phosphate. Sedoheptulose 7-phosphate + D-Glyceraldehyde 3-phosphate <=> D-Ribose 5-phosphate + D-Xylulose 5-phosphate (R01641, EC 2.2.1.1). Catalysed by transketolase: TKT (103614292).
(7) Sedoheptulose 7-phosphate + D-Glyceraldehyde 3-phosphate <=> D-Erythrose 4-phosphate + D-Fructose 6-phosphate (R08575, EC 2.2.1.2). Catalysed by transaldolase: TALDO1 (103621064).
(8) D-Erythrose 4-phosphate + D-Xylulose 5-phosphate <=> D-Fructose 6-phosphate + D-Glyceraldehyde 3-phosphate. D-Fructose 6-phosphate + D-Glyceraldehyde 3-phosphate <=> D-Erythrose 4-phosphate + D-Xylulose 5-phosphate (R01067, EC 2.2.1.1). Catalysed by transketolase: TKT.
(9) D-Fructose 6-phosphate <=> alpha-D-Glucose 6-phosphate. alpha-D-Glucose 6-phosphate <=> D-Fructose 6-phosphate (R13199, EC 5.3.1.9). Catalysed by glucose-6-phosphate isomerase: GPI (103617228).
(10) alpha-D-Glucose 6-phosphate <=> beta-D-Glucose 6-phosphate (R02739, EC 5.3.1.9). Catalysed by glucose-6-phosphate isomerase: GPI.

## Reductive pentose phosphate cycle (Calvin cycle) (module M00165, partly present)
(1) CO2 + D-Ribulose 1,5-bisphosphate <=> 3-Phospho-D-glycerate. Reaction R00024. No gene is listed for this step.
(2) 3-Phospho-D-glycerate <=> 3-Phospho-D-glyceroyl phosphate. Reaction R01512. No gene is listed for this step.
(3) 3-Phospho-D-glyceroyl phosphate <=> D-Glyceraldehyde 3-phosphate. D-Glyceraldehyde 3-phosphate + Orthophosphate + NAD+ <=> 3-Phospho-D-glyceroyl phosphate + NADH + H+ (R01061, EC 1.2.1.12). Catalysed by glyceraldehyde 3-phosphate dehydrogenase (phosphorylating): GAPDH (103614055).
(4) D-Glyceraldehyde 3-phosphate <=> Glycerone phosphate (R01015, EC 5.3.1.1). Catalysed by triosephosphate isomerase (TIM): TPI1 (103613957).
(5) D-Glyceraldehyde 3-phosphate + Glycerone phosphate <=> D-Fructose 1,6-bisphosphate. D-Fructose 1,6-bisphosphate <=> Glycerone phosphate + D-Glyceraldehyde 3-phosphate (R01068, EC 4.1.2.13). Catalysed by fructose-bisphosphate aldolase, class I: ALDOB (103617274), ALDOC (108448820).
(6) D-Fructose 1,6-bisphosphate <=> D-Fructose 6-phosphate. D-Fructose 1,6-bisphosphate + H2O <=> D-Fructose 6-phosphate + Orthophosphate (R00762, EC 3.1.3.11). Catalysed by fructose-1,6-bisphosphatase I: 103619841, 103619842.
(7) D-Fructose 6-phosphate + D-Glyceraldehyde 3-phosphate <=> D-Erythrose 4-phosphate + D-Xylulose 5-phosphate. Reaction R01067 (TKT), as in step 8 of module M00004.
(8) D-Erythrose 4-phosphate + Glycerone phosphate <=> Sedoheptulose 1,7-bisphosphate. Sedoheptulose 1,7-bisphosphate <=> Glycerone phosphate + D-Erythrose 4-phosphate (R01829, EC 4.1.2.13). Catalysed by fructose-bisphosphate aldolase, class I: ALDOB, ALDOC.
(9) From the product of step 7: D-Erythrose 4-phosphate + D-Fructose 6-phosphate <=> Sedoheptulose 7-phosphate + D-Glyceraldehyde 3-phosphate. Reaction R08575 (TALDO1), as in step 7 of module M00004.
(10) From the product of step 8: Sedoheptulose 1,7-bisphosphate <=> Sedoheptulose 7-phosphate. Reaction R01845. No gene is listed for this step.
(11) Sedoheptulose 7-phosphate + D-Glyceraldehyde 3-phosphate <=> D-Ribose 5-phosphate + D-Xylulose 5-phosphate. Reaction R01641 (TKT), as in step 6 of module M00004.
(12) D-Ribose 5-phosphate <=> D-Ribulose 5-phosphate. Reaction R01056 (RPIA), as in step 5 of module M00004.
(13) From the product of step 11: D-Xylulose 5-phosphate <=> D-Ribulose 5-phosphate. Reaction R01529 (103624283, 103624334), as in step 4 of module M00004.
(14) D-Ribulose 5-phosphate <=> D-Ribulose 1,5-bisphosphate. Reaction R01523. No gene is listed for this step.

## Further reactions
* Acetyl-CoA <=> Malonyl-CoA. ATP + Acetyl-CoA + HCO3- <=> ADP + Orthophosphate + Malonyl-CoA (R00742, EC 6.4.1.2). Catalysed by acetyl-CoA carboxylase / biotin carboxylase 2: ACACB (103616066); acetyl-CoA carboxylase / biotin carboxylase 1: ACACA (103613379).
* 3-Hydroxypropionyl-CoA <=> Propenoyl-CoA. 3-Hydroxypropionyl-CoA <=> Propenoyl-CoA + H2O (R03045, EC 4.2.1.17). Catalysed by enoyl-CoA hydratase: ECHS1 (103615266); enoyl-CoA hydratase / 3-hydroxyacyl-CoA dehydrogenase / 3,2-trans-enoyl-CoA isomerase: EHHADH (103612410); enoyl-CoA hydratase / long-chain 3-hydroxyacyl-CoA dehydrogenase: HADHA (103623553).
* Propanoyl-CoA <=> (S)-Methylmalonyl-CoA. ATP + Propanoyl-CoA + HCO3- <=> ADP + Orthophosphate + (S)-Methylmalonyl-CoA (R01859, EC 6.4.1.3). Catalysed by propionyl-CoA carboxylase alpha subunit: PCCA (103615887); propionyl-CoA carboxylase beta subunit: PCCB (103612391).
* (S)-Methylmalonyl-CoA <=> (R)-Methylmalonyl-CoA. (R)-Methylmalonyl-CoA <=> (S)-Methylmalonyl-CoA (R02765, EC 5.1.99.1). Catalysed by methylmalonyl-CoA/ethylmalonyl-CoA epimerase: MCEE (103619374).
* (R)-Methylmalonyl-CoA <=> Succinyl-CoA (R00833, EC 5.4.99.2). Catalysed by methylmalonyl-CoA mutase: MMUT (103622826).
* Succinate <=> Fumarate. Quinone + Succinate <=> Hydroquinone + Fumarate (R02164, EC 1.3.5.1). Catalysed by succinate dehydrogenase (ubiquinone) flavoprotein subunit: SDHA (103619040); succinate dehydrogenase (ubiquinone) iron-sulfur subunit: SDHB (108446334); succinate dehydrogenase (ubiquinone) cytochrome b560 subunit: SDHC (103617964); succinate dehydrogenase (ubiquinone) membrane anchor subunit: SDHD (103618597).
* Fumarate <=> (S)-Malate. (S)-Malate <=> Fumarate + H2O (R01082, EC 4.2.1.2). Catalysed by fumarate hydratase, class II: FH (103619054).
* Crotonoyl-CoA <=> (S)-3-Hydroxybutanoyl-CoA. (S)-3-Hydroxybutanoyl-CoA <=> Crotonoyl-CoA + H2O (R03026, EC 4.2.1.17). Catalysed by enoyl-CoA hydratase: ECHS1; enoyl-CoA hydratase / 3-hydroxyacyl-CoA dehydrogenase / 3,2-trans-enoyl-CoA isomerase: EHHADH; enoyl-CoA hydratase / long-chain 3-hydroxyacyl-CoA dehydrogenase: HADHA.
* (S)-3-Hydroxybutanoyl-CoA <=> Acetoacetyl-CoA. (S)-3-Hydroxybutanoyl-CoA + NAD+ <=> Acetoacetyl-CoA + NADH + H+ (R01975, EC 1.1.1.35). Catalysed by 3-hydroxyacyl-CoA dehydrogenase: HADH (103617391); enoyl-CoA hydratase / 3-hydroxyacyl-CoA dehydrogenase / 3,2-trans-enoyl-CoA isomerase: EHHADH.
* Acetoacetyl-CoA <=> Acetyl-CoA. 2 Acetyl-CoA <=> CoA + Acetoacetyl-CoA (R00238, EC 2.3.1.9). Catalysed by acetyl-CoA C-acetyltransferase: ACAT1 (103612482), ACAT2 (103619442).
* Oxaloacetate <=> (S)-Malate. (S)-Malate + NAD+ <=> Oxaloacetate + NADH + H+ (R00342, EC 1.1.1.37). Catalysed by malate dehydrogenase: MDH1 (103625011); malate dehydrogenase: MDH2 (103621539).
* 2-Oxoglutarate <=> Isocitrate. Isocitrate + NADP+ <=> 2-Oxoglutarate + CO2 + NADPH + H+ (R00267, EC 1.1.1.42). Catalysed by isocitrate dehydrogenase: IDH1 (103616529), IDH2 (103618847).
* Isocitrate <=> cis-Aconitate. Isocitrate <=> cis-Aconitate + H2O (R01900, EC 4.2.1.3). Catalysed by aconitate hydratase: ACO1 (103616375), ACO2 (103618248).
* cis-Aconitate <=> Citrate. Citrate <=> cis-Aconitate + H2O (R01325, EC 4.2.1.3). Catalysed by aconitate hydratase: ACO1, ACO2.
* Citrate <=> Acetyl-CoA. ATP + Citrate + CoA <=> ADP + Orthophosphate + Acetyl-CoA + Oxaloacetate (R00352, EC 2.3.3.8). Catalysed by ATP citrate (pro-S)-lyase: ACLY (103619537).
* (2S)-Ethylmalonyl-CoA <=> (2R)-Ethylmalonyl-CoA (R09979, EC 5.1.99.1). Catalysed by methylmalonyl-CoA/ethylmalonyl-CoA epimerase: MCEE.
* Oxaloacetate + Acetyl-CoA <=> Citrate. Citrate + CoA <=> Acetyl-CoA + H2O + Oxaloacetate (R00351, EC 2.3.3.1). Catalysed by citrate synthase: CS (108447506).
* Isocitrate <=> Oxalosuccinate. Isocitrate + NADP+ <=> Oxalosuccinate + NADPH + H+ (R01899, EC 1.1.1.42). Catalysed by isocitrate dehydrogenase: IDH1, IDH2.
* Oxalosuccinate <=> 2-Oxoglutarate. Oxalosuccinate <=> 2-Oxoglutarate + CO2 (R00268, EC 1.1.1.42). Catalysed by isocitrate dehydrogenase: IDH1, IDH2.
* 2-Oxoglutarate <=> L-Glutamate. L-Glutamate + NADP+ + H2O <=> 2-Oxoglutarate + Ammonia + NADPH + H+ (R00248, EC 1.4.1.3). Catalysed by glutamate dehydrogenase (NAD(P)+): GLUD1 (103623732).
* L-2-Aminoadipate <=> 2-Oxoadipate. L-2-Aminoadipate + 2-Oxoglutarate <=> 2-Oxoadipate + L-Glutamate (R01939, EC 2.6.1.39). Catalysed by kynurenine/2-aminoadipate aminotransferase: AADAT (103619993).
* Glycine <=> L-Serine. 5,10-Methylenetetrahydrofolate + Glycine + H2O <=> Tetrahydrofolate + L-Serine (R00945, EC 2.1.2.1). Catalysed by glycine hydroxymethyltransferase: SHMT2 (103611879), SHMT1 (103615389).
* L-Serine <=> Hydroxypyruvate. L-Serine + Glyoxylate <=> Hydroxypyruvate + Glycine (R00588, EC 2.6.1.45). Catalysed by alanine-glyoxylate transaminase / serine-glyoxylate transaminase / serine-pyruvate transaminase: AGXT (103611959).
* Hydroxypyruvate <=> D-Glycerate. D-Glycerate + NAD+ <=> Hydroxypyruvate + NADH + H+ (R01388, EC 1.1.1.81). Catalysed by glyoxylate/hydroxypyruvate reductase: GRHPR (103618990).
* D-Glycerate <=> 2-Phospho-D-glycerate. D-Glycerate + ATP <=> 2-Phospho-D-glycerate + ADP (R08572, EC 2.7.1.165). Catalysed by glycerate 2-kinase: GLYCTK (103614275).
* 2-Phospho-D-glycerate <=> Phosphoenolpyruvate. 2-Phospho-D-glycerate <=> Phosphoenolpyruvate + H2O (R00658, EC 4.2.1.11). Catalysed by enolase 1/2/3: ENO2 (103613958), ENO1 (103622246).
* 5-Carboxy-2-pentenoyl-CoA <=> (3S)-3-Hydroxyadipyl-CoA. 5-Carboxy-2-pentenoyl-CoA + H2O <=> (3S)-3-Hydroxyadipyl-CoA (R06942, EC 4.2.1.17). Catalysed by enoyl-CoA hydratase: ECHS1; enoyl-CoA hydratase / 3-hydroxyacyl-CoA dehydrogenase / 3,2-trans-enoyl-CoA isomerase: EHHADH; enoyl-CoA hydratase / long-chain 3-hydroxyacyl-CoA dehydrogenase: HADHA.
* (3S)-3-Hydroxyadipyl-CoA <=> 3-Oxoadipyl-CoA. (3S)-3-Hydroxyadipyl-CoA + NAD+ <=> 3-Oxoadipyl-CoA + NADH + H+ (R06941, EC 1.1.1.35). Catalysed by 3-hydroxyacyl-CoA dehydrogenase: HADH; enoyl-CoA hydratase / 3-hydroxyacyl-CoA dehydrogenase / 3,2-trans-enoyl-CoA isomerase: EHHADH.
* Oxaloacetate <=> L-Aspartate. L-Aspartate + 2-Oxoglutarate <=> Oxaloacetate + L-Glutamate (R00355, EC 2.6.1.1). Catalysed by aspartate aminotransferase, cytoplasmic: GOT1 (103624633); aspartate aminotransferase, mitochondrial: GOT2 (103620153).
* Pyruvate <=> L-Alanine. L-Alanine + 2-Oxoglutarate <=> Pyruvate + L-Glutamate (R00258, EC 2.6.1.2). Catalysed by alanine transaminase: GPT (103618706), GPT2 (103620203).
* Acetate <=> Acetyl-CoA. ATP + Acetate + CoA <=> AMP + Diphosphate + Acetyl-CoA (R00235, EC 6.2.1.1). Catalysed by acetyl-CoA synthetase: ACSS2 (103616236), ACSS1 (103617478), 103621027.
* Formate + Tetrahydrofolate <=> 10-Formyltetrahydrofolate. Tetrahydrofolate + Formate + ATP <=> ADP + Orthophosphate + 10-Formyltetrahydrofolate (R00943, EC 6.3.4.3). Catalysed by methylenetetrahydrofolate dehydrogenase (NADP+) / methenyltetrahydrofolate cyclohydrolase / formyltetrahydrofolate synthetase: MTHFD1 (103618870).
* 10-Formyltetrahydrofolate <=> 5,10-Methenyltetrahydrofolate. 5,10-Methenyltetrahydrofolate + H2O <=> 10-Formyltetrahydrofolate + H+ (R01655, EC 3.5.4.9). Catalysed by methylenetetrahydrofolate dehydrogenase (NADP+) / methenyltetrahydrofolate cyclohydrolase / formyltetrahydrofolate synthetase: MTHFD1.
* 5,10-Methenyltetrahydrofolate <=> 5,10-Methylenetetrahydrofolate. 5,10-Methylenetetrahydrofolate + NADP+ <=> 5,10-Methenyltetrahydrofolate + NADPH (R01220, EC 1.5.1.5). Catalysed by methylenetetrahydrofolate dehydrogenase (NADP+) / methenyltetrahydrofolate cyclohydrolase / formyltetrahydrofolate synthetase: MTHFD1.
* (2R)-3-Sulfolactate <=> 3-Sulfopyruvate. (2R)-3-Sulfolactate + NAD+ <=> 3-Sulfopyruvate + NADH + H+ (R07136, EC 1.1.1.37). Catalysed by malate dehydrogenase: MDH1; malate dehydrogenase: MDH2.
* 3-Oxopropanoate <=> Acetyl-CoA. 3-Oxopropanoate + CoA + NAD+ <=> Acetyl-CoA + CO2 + NADH + H+ (R00705, EC 1.2.1.18, 1.2.1.27). Catalysed by malonate-semialdehyde dehydrogenase (acetylating) / methylmalonate-semialdehyde dehydrogenase: ALDH6A1 (103620866).
* 3-Oxopropanoate <=> Acetyl-CoA. 3-Oxopropanoate + CoA + NADP+ <=> Acetyl-CoA + CO2 + NADPH + H+ (R00706, EC 1.2.1.18). Catalysed by malonate-semialdehyde dehydrogenase (acetylating) / methylmalonate-semialdehyde dehydrogenase: ALDH6A1.
* Glycerone <=> Glycerone phosphate. ATP + Glycerone <=> ADP + Glycerone phosphate (R01011, EC 2.7.1.29). Catalysed by triose/dihydroxyacetone kinase / FAD-AMP lyase (cyclizing): TKFC (103611844).
* D-Fructose 6-phosphate <=> D-Fructose 1,6-bisphosphate. ATP + D-Fructose 6-phosphate <=> ADP + D-Fructose 1,6-bisphosphate (R00756, EC 2.7.1.11). Catalysed by 6-phosphofructokinase 1: PFKL (103612402), PFKM (103620432), PFKP (103620640).
* (S)-Malate <=> Pyruvate + CO2. (S)-Malate + NADP+ <=> Pyruvate + CO2 + NADPH + H+ (R00216, EC 1.1.1.40). Catalysed by malate dehydrogenase (oxaloacetate-decarboxylating)(NADP+): ME3 (103616709), ME1 (103621422).
* Sulfate <=> Adenylyl sulfate. ATP + Sulfate <=> Diphosphate + Adenylyl sulfate (R00529, EC 2.7.7.4). Catalysed by 3'-phosphoadenosine 5'-phosphosulfate synthase: PAPSS2 (103615276), PAPSS1 (103617326).
* Adenylyl sulfate <=> 3'-Phosphoadenylyl sulfate. ATP + Adenylyl sulfate <=> ADP + 3'-Phosphoadenylyl sulfate (R00509, EC 2.7.1.25). Catalysed by 3'-phosphoadenosine 5'-phosphosulfate synthase: PAPSS2, PAPSS1.
* Acetaldehyde <=> Acetate. Acetaldehyde + NAD+ + H2O <=> Acetate + NADH + H+ (R00710, EC 1.2.1.3). Catalysed by aldehyde dehydrogenase (NAD+): 103613337, 103613414, ALDH2 (103615936); aldehyde dehydrogenase family 9 member A1: ALDH9A1 (103612514); aldehyde dehydrogenase family 7 member A1: ALDH7A1 (103611637).
* Acetaldehyde <=> Acetate. Acetaldehyde + NADP+ + H2O <=> Acetate + NADPH + H+ (R00711, EC 1.2.1.5). Catalysed by aldehyde dehydrogenase (NAD(P)+): 103615237, 103615250.
* Ethylene oxide <=> Ethylene glycol. Ethylene oxide + H2O <=> Ethylene glycol (R05842, EC 3.3.2.10). Catalysed by soluble epoxide hydrolase / lipid-phosphate phosphatase: EPHX2 (103614412).
* Glycolate <=> Glyoxylate. Glycolate + NADP+ <=> Glyoxylate + NADPH + H+ (R00465, EC 1.1.1.79). Catalysed by glyoxylate/hydroxypyruvate reductase: GRHPR.
* Glycolate <=> Glyoxylate. Glycolate + Oxygen <=> Glyoxylate + Hydrogen peroxide (R00475, EC 1.1.3.15). Catalysed by (S)-2-hydroxy-acid oxidase: HAO2 (103613932), HAO1 (103622984).
* Succinate <=> Succinyl-CoA. ITP + Succinate + CoA <=> IDP + Orthophosphate + Succinyl-CoA (R00727, EC 6.2.1.4). Catalysed by succinyl-CoA synthetase alpha subunit: SUCLG1 (103625656); succinyl-CoA synthetase beta subunit: SUCLA2 (103615155), SUCLG2 (103624359).
* Fumarate + Acetoacetate <=> 4-Fumarylacetoacetate. Acetoacetate + Fumarate <=> 4-Fumarylacetoacetate + H2O (R01364, EC 3.7.1.2). Catalysed by fumarylacetoacetase: FAH (103621293).
* Pyruvate <=> Phosphoenolpyruvate. ATP + Pyruvate <=> ADP + Phosphoenolpyruvate (R00200, EC 2.7.1.40). Catalysed by pyruvate kinase: PKM (103613482).
* Pyruvate <=> Acetyl-CoA. Pyruvate + CoA + NAD+ <=> Acetyl-CoA + CO2 + NADH + H+ (R00209, EC 1.2.1.104). Catalysed by pyruvate dehydrogenase E1 component subunit alpha: PDHA1 (103611697); pyruvate dehydrogenase E1 component subunit beta: PDHB (103614452); dihydrolipoyl dehydrogenase: DLD (103623470); pyruvate dehydrogenase E2 component (dihydrolipoyllysine-residue acetyltransferase): DLAT (103618596).
* Succinate semialdehyde <=> Succinate. Succinate semialdehyde + NAD+ + H2O <=> Succinate + NADH + H+ (R00713, EC 1.2.1.24). Catalysed by succinate-semialdehyde dehydrogenase: ALDH5A1 (103613196).
* Oxaloacetate <=> Phosphoenolpyruvate. GTP + Oxaloacetate <=> GDP + Phosphoenolpyruvate + CO2 (R00431, EC 4.1.1.32). Catalysed by phosphoenolpyruvate carboxykinase (GTP): PCK1 (103616702).
* Oxaloacetate <=> Phosphoenolpyruvate. ITP + Oxaloacetate <=> IDP + Phosphoenolpyruvate + CO2 (R00726, EC 4.1.1.32). Catalysed by phosphoenolpyruvate carboxykinase (GTP): PCK1.
* L-Glutamate <=> 2-Oxoglutarate. L-Glutamate + NAD+ + H2O <=> 2-Oxoglutarate + Ammonia + NADH + H+ (R00243, EC 1.4.1.3). Catalysed by glutamate dehydrogenase (NAD(P)+): GLUD1.
* 2-Oxoglutarate <=> Succinyl-CoA. 2-Oxoglutarate + CoA + NAD+ <=> Succinyl-CoA + CO2 + NADH + H+ (R08549, EC 1.2.1.105). Catalysed by 2-oxoglutarate dehydrogenase E1 component: OGDH (103620343), OGDHL (103623670); dihydrolipoyl dehydrogenase: DLD; 2-oxoglutarate dehydrogenase E2 component (dihydrolipoamide succinyltransferase): DLST (103620872).
* L-Glutamate <=> 4-Aminobutanoate. L-Glutamate <=> 4-Aminobutanoate + CO2 (R00261, EC 4.1.1.15). Catalysed by glutamate decarboxylase: GAD1 (103616575), GAD2 (103620656).
* 4-Aminobutanoate <=> Succinate semialdehyde. 4-Aminobutanoate + 2-Oxoglutarate <=> Succinate semialdehyde + L-Glutamate (R01648, EC 2.6.1.19). Catalysed by 4-aminobutyrate aminotransferase / (S)-3-amino-2-methylpropionate transaminase: ABAT (103615346).
* L-Glutamate <=> L-Glutamyl-tRNA(Glu). tRNA(Glu) + L-Glutamate + ATP <=> L-Glutamyl-tRNA(Glu) + Diphosphate + AMP (R05578, EC 6.1.1.17). Catalysed by glutamyl-tRNA synthetase: EARS2 (103615508); bifunctional glutamyl/prolyl-tRNA synthetase: EPRS1 (103612646).
* 5-Aminolevulinate <=> Porphobilinogen. 2 5-Aminolevulinate <=> Porphobilinogen + 2 H2O (R00036, EC 4.2.1.24). Catalysed by porphobilinogen synthase: ALAD (103619769).
* Porphobilinogen <=> Hydroxymethylbilane. 4 Porphobilinogen + H2O <=> Hydroxymethylbilane + 4 Ammonia (R00084, EC 2.5.1.61). Catalysed by hydroxymethylbilane synthase: HMBS (103618534).
* Hydroxymethylbilane <=> Uroporphyrinogen III. Hydroxymethylbilane <=> Uroporphyrinogen III + H2O (R03165, EC 4.2.1.75). Catalysed by uroporphyrinogen-III synthase: UROS (103615337).
* Isocitrate <=> 2-Oxoglutarate. Isocitrate + NAD+ <=> 2-Oxoglutarate + CO2 + NADH + H+ (R00709, EC 1.1.1.41). Catalysed by isocitrate dehydrogenase (NAD+): IDH3B (103621133), IDH3A (103622969).
* 3-Phospho-D-glycerate <=> 3-Phosphonooxypyruvate. 3-Phospho-D-glycerate + NAD+ <=> 3-Phosphonooxypyruvate + NADH + H+ (R01513, EC 1.1.1.95). Catalysed by D-3-phosphoglycerate dehydrogenase / 2-oxoglutarate reductase: PHGDH (103612724).
* D-Ribose 5-phosphate <=> 5-Phospho-alpha-D-ribose 1-diphosphate. ATP + D-Ribose 5-phosphate <=> AMP + 5-Phospho-alpha-D-ribose 1-diphosphate (R01049, EC 2.7.6.1). Catalysed by ribose-phosphate pyrophosphokinase: PRPS2 (103611726), PRPS1 (103617850).
* L-Pipecolate <=> (S)-2,3,4,5-Tetrahydropyridine-2-carboxylate. L-Pipecolate + Oxygen <=> (S)-2,3,4,5-Tetrahydropyridine-2-carboxylate + Hydrogen peroxide (R02204, EC 1.5.3.7). Catalysed by sarcosine oxidase / L-pipecolate oxidase: PIPOX (103616258).
* L-2-Aminoadipate 6-semialdehyde <=> L-2-Aminoadipate. L-2-Aminoadipate 6-semialdehyde + NAD+ + H2O <=> L-2-Aminoadipate + NADH + H+ (R03102, EC 1.2.1.31). Catalysed by aldehyde dehydrogenase family 7 member A1: ALDH7A1.
* L-2-Aminoadipate 6-semialdehyde <=> L-2-Aminoadipate. L-2-Aminoadipate 6-semialdehyde + NADP+ + H2O <=> L-2-Aminoadipate + NADPH + H+ (R03103, EC 1.2.1.31). Catalysed by aldehyde dehydrogenase family 7 member A1: ALDH7A1.
* L-Serine <=> 5,10-Methylenetetrahydromethanopterin. L-Serine + 5,6,7,8-Tetrahydromethanopterin <=> 5,10-Methylenetetrahydromethanopterin + Glycine + H2O (R09099, EC 2.1.2.1). Catalysed by glycine hydroxymethyltransferase: SHMT2, SHMT1.
* 2-Phospho-D-glycerate <=> 3-Phospho-D-glycerate (R01518, EC 5.4.2.11). Catalysed by 2,3-bisphosphoglycerate-dependent phosphoglycerate mutase: PGAM1 (103624539); bisphosphoglycerate/phosphoglycerate mutase: BPGM (103624705).
* alpha-D-Glucose 6-phosphate <=> beta-D-Fructose 6-phosphate (R02740, EC 5.3.1.9). Catalysed by glucose-6-phosphate isomerase: GPI.
* Homogentisate <=> 4-Maleylacetoacetate. Homogentisate + Oxygen <=> 4-Maleylacetoacetate (R02519, EC 1.13.11.5). Catalysed by homogentisate 1,2-dioxygenase: HGD (103613880).
* 4-Maleylacetoacetate <=> 4-Fumarylacetoacetate (R03181, EC 5.2.1.2). Catalysed by maleylacetoacetate isomerase: GSTZ1 (103620888).
* 3-Fumarylpyruvate <=> Fumarate + Pyruvate. 3-Fumarylpyruvate + H2O <=> Fumarate + Pyruvate (R01085, EC 3.7.1.5). Catalysed by acylpyruvate hydrolase: FAHD1 (103615541).
* Gentisate aldehyde <=> 2,5-Dihydroxybenzoate. 2,5-Dihydroxybenzoate + Hydrogen peroxide <=> Gentisate aldehyde + Oxygen + H2O (R02657, EC 1.2.3.1). Catalysed by aldehyde oxidase: AOX1 (103612225).
* S-(Hydroxymethyl)glutathione <=> S-Formylglutathione. S-(Hydroxymethyl)glutathione + NAD+ <=> S-Formylglutathione + NADH + H+ (R06983, EC 1.1.1.284). Catalysed by S-(hydroxymethyl)glutathione dehydrogenase / alcohol dehydrogenase: 103618309.
* S-Formylglutathione <=> Formate. S-Formylglutathione + H2O <=> Formate + Glutathione (R00527, EC 3.1.2.12). Catalysed by S-formylglutathione hydrolase: ESD (103615153).
* 5-Methyltetrahydrofolate <=> 5,10-Methylenetetrahydrofolate. 5-Methyltetrahydrofolate + NADP+ <=> 5,10-Methylenetetrahydrofolate + NADPH + H+ (R01224, EC 1.5.1.53). Catalysed by methylenetetrahydrofolate reductase (NADPH): MTHFR (103616120).
* D-Gluconic acid <=> 6-Phospho-D-gluconate. ATP + D-Gluconic acid <=> ADP + 6-Phospho-D-gluconate (R01737, EC 2.7.1.12). Catalysed by gluconokinase: IDNK (103619862).
* Xanthine <=> Urate. Xanthine + NAD+ + H2O <=> Urate + NADH + H+ (R02103, EC 1.17.1.4). Catalysed by xanthine dehydrogenase/oxidase: XDH (103612682).
* Urate <=> 5-Hydroxyisourate. Urate + Oxygen + H2O <=> 5-Hydroxyisourate + Hydrogen peroxide (R02106, EC 1.7.3.3). Catalysed by urate oxidase: 103612803.
* Ammonia <=> L-Glutamine. ATP + L-Glutamate + Ammonia <=> ADP + Orthophosphate + L-Glutamine (R00253, EC 6.3.1.2). Catalysed by glutamine synthetase: GLUL (103612510), 103619753.
* 1,3,7-Trimethyluric acid <=> 3,6,8-Trimethylallantoin. 1,3,7-Trimethyluric acid + Oxygen + 2 H2O <=> 3,6,8-Trimethylallantoin + CO2 + Hydrogen peroxide (R07981, EC 1.7.3.3). Catalysed by urate oxidase: 103612803.
* 3'-Phosphoadenylyl sulfate <=> Adenylyl sulfate. 3'-Phosphoadenylyl sulfate + H2O <=> Adenylyl sulfate + Orthophosphate (R00508, EC 3.1.3.7). Catalysed by 3'(2'), 5'-bisphosphate nucleotidase: BPNT1 (103612647).
* Hydrogen sulfide <=> S-Sulfanylglutathione. Hydrogen sulfide + Glutathione + Quinone <=> S-Sulfanylglutathione + Hydroquinone (R11929, EC 1.8.5.8). Catalysed by eukaryotic sulfide quinone oxidoreductase: SQOR (103621267).
* Methanethiol <=> Hydrogen sulfide. Methanethiol + Oxygen + H2O <=> Hydrogen sulfide + Formaldehyde + Hydrogen peroxide (R01851, EC 1.8.3.4). Catalysed by methanethiol oxidase: 103612046, 103620675, 103620676.
* Thiosulfate <=> Sulfite. Thiosulfate + Cyanide ion <=> Sulfite + Thiocyanate (R01931, EC 2.8.1.1). Catalysed by thiosulfate/3-mercaptopyruvate sulfurtransferase: MPST (103618063).
* Carbamoyl phosphate <=> Ammonia + CO2. 2 ATP + Ammonia + CO2 + H2O <=> 2 ADP + Orthophosphate + Carbamoyl phosphate (R00149, EC 6.3.4.16). Catalysed by carbamoyl-phosphate synthase (ammonia): CPS1 (103624329).
* D-Glucose 1-phosphate <=> UDP-glucose. UTP + D-Glucose 1-phosphate <=> Diphosphate + UDP-glucose (R00289, EC 2.7.7.9). Catalysed by UTP--glucose-1-phosphate uridylyltransferase: UGP2 (103625012).
* UDP-glucose <=> UDP-glucuronate. UDP-glucose + H2O + 2 NAD+ <=> UDP-glucuronate + 2 NADH + 2 H+ (R00286, EC 1.1.1.22). Catalysed by UDPglucose 6-dehydrogenase: UGDH (103622434).
* O-Phospho-L-serine <=> L-Serine. O-Phospho-L-serine + H2O <=> L-Serine + Orthophosphate (R00582, EC 3.1.3.3). Catalysed by phosphoserine phosphatase: PSPH (103621527).
* Ethanol <=> Acetaldehyde. Ethanol + NADP+ <=> Acetaldehyde + NADPH + H+ (R00746, EC 1.1.1.2). Catalysed by alcohol dehydrogenase (NADP+): AKR1A1 (103621914).
* Ethanol <=> Acetaldehyde. Ethanol + NAD+ <=> Acetaldehyde + NADH + H+ (R00754, EC 1.1.1.1). Catalysed by S-(hydroxymethyl)glutathione dehydrogenase / alcohol dehydrogenase: 103618309.
* D-Fructose <=> D-Fructose 1-phosphate. ATP + D-Fructose <=> ADP + D-Fructose 1-phosphate (R00866, EC 2.7.1.3). Catalysed by ketohexokinase: KHK (103623661).
* D-Fructose 1-phosphate <=> Glycerone phosphate. D-Fructose 1-phosphate <=> Glycerone phosphate + D-Glyceraldehyde (R02568, EC 4.1.2.13). Catalysed by fructose-bisphosphate aldolase, class I: ALDOB, ALDOC.
* alpha-D-Glucose <=> beta-D-Glucose (R01602, EC 5.1.3.3). Catalysed by aldose 1-epimerase: GALM (103624998).
* D-Glucono-1,5-lactone <=> D-Gluconic acid. D-Glucono-1,5-lactone + H2O <=> D-Gluconic acid (R01519, EC 3.1.1.17). Catalysed by gluconolactonase: 103611775, RGN (103611797).
* beta-D-Glucose <=> beta-D-Glucose 6-phosphate. ATP + beta-D-Glucose <=> ADP + beta-D-Glucose 6-phosphate (R01600, EC 2.7.1.1, 2.7.1.2). Catalysed by hexokinase: HK3 (103611551), HK2 (103622612), HK1 (103623619), 103623620; glucokinase: GCK (103620169).
* beta-D-Glucose <=> beta-D-Glucose 6-phosphate. beta-D-Glucose + ADP <=> beta-D-Glucose 6-phosphate + AMP (R09086, EC 2.7.1.147). Catalysed by ADP-dependent glucokinase: ADPGK (103613509).
* alpha-D-Glucose <=> alpha-D-Glucose 6-phosphate. ATP + alpha-D-Glucose <=> ADP + alpha-D-Glucose 6-phosphate (R01786, EC 2.7.1.1, 2.7.1.2). Catalysed by hexokinase: HK3, HK2, HK1, 103623620; glucokinase: GCK.
* alpha-D-Glucose <=> alpha-D-Glucose 6-phosphate. alpha-D-Glucose + ADP <=> alpha-D-Glucose 6-phosphate + AMP (R09085, EC 2.7.1.147). Catalysed by ADP-dependent glucokinase: ADPGK.
* D-Glucose 1-phosphate <=> alpha-D-Glucose 6-phosphate (R00959, EC 5.4.2.2). Catalysed by phosphoglucomutase: PGM1 (103621548); phosphoglucomutase / phosphopentomutase: PGM2 (103622425).
* Butanoyl-CoA <=> Crotonoyl-CoA. Butanoyl-CoA + FAD <=> FADH2 + Crotonoyl-CoA (R01175, EC 1.3.8.1). Catalysed by butyryl-CoA dehydrogenase: ACADS (103614217).
* Benzoyl phosphate <=> Benzoate. Benzoyl phosphate + H2O <=> Benzoate + Orthophosphate (R01421, EC 3.6.1.7). Catalysed by acylphosphatase: ACYP1 (103621040), ACYP2 (103623033).
* Pyridoxal <=> 4-Pyridoxate. Pyridoxal + Oxygen + H2O <=> 4-Pyridoxate + Hydrogen peroxide (R01709, EC 1.2.3.1). Catalysed by aldehyde oxidase: AOX1.
* Pyridoxamine <=> Pyridoxal. Pyridoxamine + H2O + Oxygen <=> Pyridoxal + Ammonia + Hydrogen peroxide (R01710, EC 1.4.3.5). Catalysed by pyridoxamine 5'-phosphate oxidase: PNPO (103619950).
* Pyridoxine <=> Pyridoxal. Pyridoxine + Oxygen <=> Pyridoxal + Hydrogen peroxide (R01711, EC 1.4.3.5). Catalysed by pyridoxamine 5'-phosphate oxidase: PNPO.
* L-Threonine <=> Glycine. L-Threonine <=> Glycine + Acetaldehyde (R00751, EC 4.1.2.48). Catalysed by threonine aldolase: 108445796.
* (S)-Lactate <=> Pyruvate. (S)-Lactate + NAD+ <=> Pyruvate + NADH + H+ (R00703, EC 1.1.1.27). Catalysed by L-lactate dehydrogenase: LDHB (103623367), 103624920.
* epsilon-Caprolactone <=> 6-Hydroxyhexanoic acid. epsilon-Caprolactone + H2O <=> 6-Hydroxyhexanoic acid (R03751, EC 3.1.1.17). Catalysed by gluconolactonase: 103611775, RGN.
* 6-Hydroxyhexanoic acid <=> Adipate semialdehyde. 6-Hydroxyhexanoic acid + NADP+ <=> Adipate semialdehyde + NADPH + H+ (R05231, EC 1.1.1.2). Catalysed by alcohol dehydrogenase (NADP+): AKR1A1.
* 3-Hydroxy-3-(4-methylpent-3-en-1-yl)glutaryl-CoA <=> 7-Methyl-3-oxo-6-octenoyl-CoA. 3-Hydroxy-3-(4-methylpent-3-en-1-yl)glutaryl-CoA <=> 7-Methyl-3-oxo-6-octenoyl-CoA + Acetate (R08090, EC 4.1.3.4). Catalysed by hydroxymethylglutaryl-CoA lyase: HMGCL (103616830), HMGCLL1 (103619173).
* 3-Hydroxy-5-methylhex-4-enoyl-CoA <=> 5-Methyl-3-oxo-4-hexenoyl-CoA. 3-Hydroxy-5-methylhex-4-enoyl-CoA + NAD+ <=> 5-Methyl-3-oxo-4-hexenoyl-CoA + NADH + H+ (R08094, EC 1.1.1.35). Catalysed by 3-hydroxyacyl-CoA dehydrogenase: HADH.
* O-Phospho-L-serine <=> 3-Phosphonooxypyruvate. O-Phospho-L-serine + 2-Oxoglutarate <=> 3-Phosphonooxypyruvate + L-Glutamate (R04173, EC 2.6.1.52). Catalysed by phosphoserine aminotransferase: PSAT1 (103616466).
* Chloroacetaldehyde <=> Chloroacetic acid. Chloroacetaldehyde + NAD+ + H2O <=> Chloroacetic acid + NADH + H+ (R05286, EC 1.2.1.3). Catalysed by aldehyde dehydrogenase (NAD+): 103613337, 103613414, ALDH2.
* trans-3-Chloro-2-propene-1-ol <=> trans-3-Chloroallyl aldehyde. trans-3-Chloro-2-propene-1-ol + NAD+ <=> trans-3-Chloroallyl aldehyde + NADH + H+ (R05233, EC 1.1.1.1). Catalysed by S-(hydroxymethyl)glutathione dehydrogenase / alcohol dehydrogenase: 103618309.
* trans-3-Chloroallyl aldehyde <=> trans-3-Chloroacrylic acid. trans-3-Chloroallyl aldehyde + H2O <=> trans-3-Chloroacrylic acid + 2 H+ (R05237, EC 1.2.1.3). Catalysed by aldehyde dehydrogenase (NAD+): 103613337, 103613414, ALDH2.
* cis-3-Chloro-2-propene-1-ol <=> cis-3-Chloroallyl aldehyde. cis-3-Chloro-2-propene-1-ol + NAD+ <=> cis-3-Chloroallyl aldehyde + NADH + H+ (R05234, EC 1.1.1.1). Catalysed by S-(hydroxymethyl)glutathione dehydrogenase / alcohol dehydrogenase: 103618309.
* cis-3-Chloroallyl aldehyde <=> cis-3-Chloroacrylic acid. cis-3-Chloroallyl aldehyde + H2O <=> cis-3-Chloroacrylic acid + 2 H+ (R05238, EC 1.2.1.3). Catalysed by aldehyde dehydrogenase (NAD+): 103613337, 103613414, ALDH2.
* Phenylacetaldehyde <=> Phenylacetic acid. Phenylacetaldehyde + NAD+ + H2O <=> Phenylacetic acid + NADH + H+ (R02536, EC 1.2.1.5). Catalysed by aldehyde dehydrogenase (NAD(P)+): 103615237, 103615250.
* Phenylacetaldehyde <=> Phenylacetic acid. Phenylacetaldehyde + NADP+ + H2O <=> Phenylacetic acid + NADPH + H+ (R02537, EC 1.2.1.5). Catalysed by aldehyde dehydrogenase (NAD(P)+): 103615237, 103615250.
* 1-Hydroxymethylnaphthalene <=> 1-Naphthaldehyde. 1-Hydroxymethylnaphthalene + NAD+ <=> 1-Naphthaldehyde + NADH + H+ (R06917, EC 1.1.1.1). Catalysed by S-(hydroxymethyl)glutathione dehydrogenase / alcohol dehydrogenase: 103618309.
* (2-Naphthyl)methanol <=> 2-Naphthaldehyde. (2-Naphthyl)methanol + NAD+ <=> 2-Naphthaldehyde + NADH + H+ (R06927, EC 1.1.1.1). Catalysed by S-(hydroxymethyl)glutathione dehydrogenase / alcohol dehydrogenase: 103618309.
* 2,4-Diamino-6-nitrotoluene <=> 4-Acetamido-2-amino-6-nitrotoluene. 2,4-Diamino-6-nitrotoluene + Acetyl-CoA <=> 4-Acetamido-2-amino-6-nitrotoluene + CoA (R08036, EC 2.3.1.5). Catalysed by arylamine N-acetyltransferase: NAT1 (103620104), 103620105, 103620106.
* Citronellyl-CoA <=> Geranoyl-CoA. Citronellyl-CoA + Acceptor <=> Geranoyl-CoA + Reduced acceptor (R08089, EC 1.3.99.-). Catalysed by citronellyl-CoA dehydrogenase: 103612359.

## Other genes on the map
* AMACR (103612918): alpha-methylacyl-CoA racemase [K01796; EC 5.1.99.4]
* PDHX (103620908): pyruvate dehydrogenase protein X component, mitochondrial [K13997]

## Modules complete in this genome
* Pentose phosphate pathway (Pentose phosphate cycle) (M00004)
* Pentose phosphate pathway, oxidative phase, glucose-6P => ribulose-5P (M00006)
* Pentose phosphate pathway, non-oxidative phase, fructose-6P => ribose-5P (M00007)
